KBase model GCF_000023205.1: Reactions with no subsystem (part 1 of 2)
Organism: Micrococcus luteus NCTC 2665
193 reactions and 162 genes.

reaction | equation | compartment | EC | gene rule | PMID
rxn05250_c0: FACOAL160(ISO) | ATP + CoA + fa6 => PPi + AMP + fa6coa | cytosol | 6.2.1.3 | MLUT_RS20300 and MLUT_RS21240 and MLUT_RS18405 and MLUT_RS22845 and MLUT_RS14215 and MLUT_RS16035 | -
rxn10219_c0: isohexadecanoyl-1-acylglycerol-3-phosphate O-acyltransferase | fa6coa + 1-isohexadecanoyl-sn-glycerol 3-phosphate => CoA + H+ + 1,2-diisohexadecanoyl-sn-glycerol 3-phosphate | cytosol | 2.3.1.51 | MLUT_RS17160 and MLUT_RS15905 and MLUT_RS18395 | -
rxn10225_c0: isohexadecanoyl-phosphatidate cytidylyltransferase | CTP + 1,2-diisohexadecanoyl-sn-glycerol 3-phosphate <=> PPi + H+ + CDP-1,2-diisohexadecanoylglycerol | cytosol | 2.7.7.41 | MLUT_RS14935 | -
rxn10264_c0: isohexadecanoyl-CDPdiacylglycerol:sn-glycerol-3-phosphate 3-phosphatidyltransferase | Glycerol-3-phosphate + CDP-1,2-diisohexadecanoylglycerol <=> CMP + Diisohexadecanoylphosphatidylglycerophosphate | cytosol | 2.7.8.5 | MLUT_RS15135 and MLUT_RS14885 and MLUT_RS16865 | -
rxn05456_c0: 14-methyl-pentadecanoyl-ACP:[acyl-carrier-protein] transferase | CoA + 2 H+ + 14-methyl-pentadecanoyl-ACP <=> fa6coa + ACP | cytosol | 2.3.1.0 | MLUT_RS16185 | -
rxn05457_c0: [Acyl-carrier-protein] acetyltransferase | CoA + Myristoyl-ACP <=> Myristoyl-CoA + ACP | cytosol | - | MLUT_RS16185 | -
rxn10212_c0: myristoyl-1-acylglycerol-3-phosphate O-acyltransferase | H+ + Myristoyl-CoA + 1-tetradecanoyl-sn-glycerol 3-phosphate => CoA + 1,2-ditetradecanoyl-sn-glycerol 3-phosphate | cytosol | 2.3.1.51 | MLUT_RS17160 and MLUT_RS15905 and MLUT_RS18395 | -
rxn05459_c0: stearyl-ACP:[acyl-carrier-protein] transferase | CoA + H+ + Octodecanoyl-ACP <=> strcoa + ACP | cytosol | 2.3.1.3 | MLUT_RS16185 | -
rxn10213_c0: stearoyl-1-acylglycerol-3-phosphate O-acyltransferase | H+ + strcoa + 1-octadecanoyl-sn-glycerol 3-phosphate => CoA + 1,2-dioctadecanoyl-sn-glycerol 3-phosphate | cytosol | 2.3.1.51 | MLUT_RS17160 and MLUT_RS15905 and MLUT_RS18395 | -
rxn05453_c0: 13-methyl-tetra-decanoyl-ACP:[acyl-carrier-protein] transferase | CoA + 2 H+ + 13-methyl-tetra-decanoyl-ACP <=> fa3coa + ACP | cytosol | 2.3.1.0 | MLUT_RS16185 | -
rxn10217_c0: isopentadecanoyl-1-acylglycerol-3-phosphate O-acyltransferase | fa3coa + 1-isopentadecanoyl-sn-glycerol 3-phosphate => CoA + H+ + 1,2-diisopentadecanoyl-sn-glycerol 3-phosphate | cytosol | 2.3.1.51 | MLUT_RS17160 and MLUT_RS15905 and MLUT_RS18395 | -
rxn10223_c0: isopentadecanoyl-phosphatidate cytidylyltransferase | CTP + 1,2-diisopentadecanoyl-sn-glycerol 3-phosphate <=> PPi + H+ + CDP-1,2-diisopentadecanoylglycerol | cytosol | 2.7.7.41 | MLUT_RS14935 | -
rxn10262_c0: isopentadecanoyl-CDPdiacylglycerol:sn-glycerol-3-phosphate 3-phosphatidyltransferase | Glycerol-3-phosphate + CDP-1,2-diisopentadecanoylglycerol <=> CMP + Diisopentadecanoylphosphatidylglycerophosphate | cytosol | 2.7.8.5 | MLUT_RS15135 and MLUT_RS14885 and MLUT_RS16865 | -
rxn05358_c0: 2-methylbutanoyl-CoA:[acyl-carrier-protein] transferase | 2-Methylbutyryl-CoA + ACP <=> CoA + H+ + 2-methylbutyryl-ACP | cytosol | 2.3.1.0 | MLUT_RS16185 | -
rxn05359_c0: 4-methyl-3-oxo-hexanoyl-ACP:malonyl-[acyl-carrier-protein] C-acyltransferase (decarboxylating) | Malonyl-acyl-carrierprotein- + 2-methylbutyryl-ACP => CO2 + ACP + 4-methyl-3-oxo-hexanoyl-ACP | cytosol | 2.3.1.0 | MLUT_RS16180 and MLUT_RS16170 | -
rxn05408_c0: 2-methylpropionyl-CoA:[acyl-carrier-protein] transferase | Isobutyryl-CoA + ACP <=> CoA + H+ + isobutyryl-ACP | cytosol | 2.3.1.0 | MLUT_RS16185 | -
rxn05409_c0: 2-methylpropionyl-ACP:malonyl-[acyl-carrier-protein] C-acyltransferase (decarboxylating) | Malonyl-acyl-carrierprotein- + isobutyryl-ACP => CO2 + ACP + 4-methyl-3-oxo-pentanoyl-ACP | cytosol | 2.3.1.0 | MLUT_RS16180 and MLUT_RS16170 | -
rxn05452_c0: 14-methyl-hexa-decanoyl-ACP:[acyl-carrier-protein] transferase | CoA + 2 H+ + 14-methyl-hexa-decanoyl-ACP <=> fa12coa + ACP | cytosol | 2.3.1.0 | MLUT_RS16185 | -
rxn10215_c0: anteisoheptadecanoyl-1-acylglycerol-3-phosphate O-acyltransferase | fa12coa + 1-anteisoheptadecanoyl-sn-glycerol 3-phosphate => CoA + H+ + 1,2-dianteisoheptadecanoyl-sn-glycerol 3-phosphate | cytosol | 2.3.1.51 | MLUT_RS17160 and MLUT_RS15905 and MLUT_RS18395 | -
rxn10221_c0: anteisoheptadecanoyl-phosphatidate cytidylyltransferase | CTP + 1,2-dianteisoheptadecanoyl-sn-glycerol 3-phosphate <=> PPi + H+ + CDP-1,2-dianteisoheptadecanoylglycerol | cytosol | 2.7.7.41 | MLUT_RS14935 | -
rxn10260_c0: anteisoheptadecanoyl-CDPdiacylglycerol:sn-glycerol-3-phosphate 3-phosphatidyltransferase | Glycerol-3-phosphate + CDP-1,2-dianteisoheptadecanoylglycerol <=> CMP + Dianteisoheptadecanoylphosphatidylglycerophosphate | cytosol | 2.7.8.5 | MLUT_RS14885 and MLUT_RS15135 and MLUT_RS16865 | -
rxn10266_c0: anteisoheptadecanoyl-Phosphatidylglycerophosphate phosphohydrolase | H2O + Dianteisoheptadecanoylphosphatidylglycerophosphate => Phosphate + H+ + Dianteisoheptadecanoylphosphatidylglycerol | cytosol | 3.1.3.27 | - | -
rxn10338_c0: anteisoheptadecanoyl-cardiolipin synthase | 2 Dianteisoheptadecanoylphosphatidylglycerol <=> Glycerol + Anteisoheptadecanoylcardiolipin (B. subtilis) | cytosol | - | MLUT_RS22300 | -
rxn10336_c0: stearoyl-cardiolipin synthase | 2 Phosphatidylglycerol dioctadecanoyl <=> Glycerol + Stearoylcardiolipin (B. subtilis) | cytosol | - | MLUT_RS22300 | -
rxn10337_c0: isoheptadecanoyl-cardiolipin synthase | 2 Diisoheptadecanoylphosphatidylglycerol <=> Glycerol + Isoheptadecanoylcardiolipin (B. subtilis) | cytosol | - | MLUT_RS22300 | -
rxn10335_c0: myristoyl-cardiolipin synthase | 2 Phosphatidylglycerol ditetradecanoyl <=> Glycerol + Myristoylcardiolipin (B. subtilis) | cytosol | - | MLUT_RS22300 | -
rxn10342_c0: isohexadecanoyl-cardiolipin synthase | 2 Diisohexadecanoylphosphatidylglycerol <=> Glycerol + Isohexadecanoylcardiolipin (B. subtilis) | cytosol | - | MLUT_RS22300 | -
rxn10340_c0: isopentadecanoyl-cardiolipin synthase | 2 Diisopentadecanoylphosphatidylglycerol <=> Glycerol + Isopentadecanoylcardiolipin (B. subtilis) | cytosol | - | MLUT_RS22300 | -
rxn10334_c0: palmitoyl-cardiolipin synthase | 2 Phosphatidylglycerol dihexadecanoyl <=> Glycerol + Palmitoylcardiolipin (B. subtilis) | cytosol | - | MLUT_RS22300 | -
rxn10339_c0: isotetradecanoyl-cardiolipin synthase | 2 Diisotetradecanoylphosphatidylglycerol <=> Glycerol + Isotetradecanoylcardiolipin (B. subtilis) | cytosol | - | MLUT_RS22300 | -
rxn10341_c0: anteisopentadecanoyl-cardiolipin synthase | 2 Dianteisopentadecanoylphosphatidylglycerol <=> Glycerol + Anteisopentadecanoylcardiolipin (B. subtilis) | cytosol | - | MLUT_RS22300 | -
bio1_biomass: GramNegativeBiomass auto biomass | 35.5403 H2O + 40.1102 ATP + 0.00309647 NAD + 0.00309647 NADP + 0.00309647 CoA + 0.00309647 FAD + 0.00309647 Pyridoxal phosphate + 0.00309647 S-Adenosyl-L-methionine + 0.219088 L-Glutamate + 0.00309647 Heme + 0.00309647 Mn2+ + 0.50987 Glycine + 0.00309647 Zn2+ + 0.427934 L-Alanine + 0.135407 GTP + 0.285438 L-Lysine + 0.200831 L-Aspartate + 0.00309647 GSH + 0.00309647 Sulfate + 0.246697 L-Arginine + 0.0841036 CTP + 0.219088 L-Glutamine + 0.179456 L-Serine + 0.00309647 TPP + 0.00309647 Cu2+ + 0.127801 L-Methionine + 0.0908319 UTP + 0.00309647 Ca2+ + 0.0472019 L-Tryptophan + 0.154519 L-Phenylalanine + 0.120677 L-Tyrosine + 0.0761465 L-Cysteine + 0.00309647 Tetrahydrofolate + 0.00309647 Cl- + 0.375389 L-Leucine + 0.00864911 dATP + 0.00309647 Putrescine + 0.0792636 L-Histidine + 0.184355 L-Proline + 0.200831 L-Asparagine + 0.00309647 Co2+ + 0.352233 L-Valine + 0.211073 L-Threonine + 0.00309647 Calomide + 0.00309647 10-Formyltetrahydrofolate + 0.00309647 K+ + 0.00309647 Riboflavin + 0.0233846 dGTP + 0.00309647 Mg + 0.00309647 Spermidine + 0.241799 L-Isoleucine + 0.00309647 5-Methyltetrahydrofolate + 0.0233846 dCTP + 0.00864911 TTP + 0.00309647 Siroheme + 0.0250106 Bactoprenyl diphosphate + 0.00309647 Fe2+ + 0.00309647 fe3 + 0.00309647 ACP + 0.00309647 2-Demethylmenaquinone 8 + 0.0250106 core oligosaccharide lipid A + 0.00309647 Menaquinone 8 + 0.010648 phosphatidylethanolamine dioctadecanoyl + 0.010648 Phosphatidylglycerol dioctadecanoyl + 0.00309647 Ubiquinone-8 + 0.0250106 Peptidoglycan polymer (n subunits) + 0.010648 Diisoheptadecanoylphosphatidylethanolamine + 0.010648 Dianteisoheptadecanoylphosphatidylethanolamine + 0.010648 Diisoheptadecanoylphosphatidylglycerol + 0.010648 Dianteisoheptadecanoylphosphatidylglycerol + 0.010648 Stearoylcardiolipin (B. subtilis) + 0.010648 Isoheptadecanoylcardiolipin (B. subtilis) + 0.010648 Anteisoheptadecanoylcardiolipin (B. subtilis) + Protein biosynthesis + DNA replication + RNA transcription => 40 ADP + 39.9969 Phosphate + 0.484586 PPi + 40 H+ + 0.00309647 Dimethylbenzimidazole + 0.00309647 Cobinamide + Biomass + 0.00309647 apo-ACP + 0.0250106 Peptidoglycan polymer (n-1 subunits) | cytosol | - | - | -
rxn10195_c0: Teichoic acid (glucose substituted) export | Prenol-45n teichoic acid-glucose substituted + Peptidoglycan polymer (n-1 subunits) <=> H+ + Undecaprenylphosphate + glycerol teichoic acid (n=45), linked, glucose substituted | cytosol | 3.6.3.40 | MLUT_RS16050 | -
rxn10194_c0: Teichoic acid (unsubstituted) export | Prenol-45n teichoic acid + Peptidoglycan polymer (n-1 subunits) <=> H+ + Undecaprenylphosphate + glycerol teichoic acid (n=45), linked, unsubstituted | cytosol | 3.6.3.40 | MLUT_RS16050 | -
rxn10196_c0: Teichoic acid (D-alanine substituted) export | Prenol-45n teichoic acid-alanine substituted + Peptidoglycan polymer (n-1 subunits) <=> H+ + Undecaprenylphosphate + glycerol teichoic acid (n=45), linked, D-ala substituted | cytosol | 3.6.3.40 | MLUT_RS16050 | -
rxn10199_c0: Peptidoglycan subunit synthesis | Undecaprenyl-diphospho-N-acetylmuramoyl--N-acetylglucosamine-L-ala-D-glu-meso-2-6-diaminopimeloyl-D-ala-D-ala + Peptidoglycan polymer (n-1 subunits) <=> Bactoprenyl diphosphate + Peptidoglycan polymer (n subunits) | cytosol | - | MLUT_RS20705 | -
rxn10227_c0: anteisoheptadecanoyl-CDPdiacylglycerol-serine O-phosphatidyltransferase | L-Serine + CDP-1,2-dianteisoheptadecanoylglycerol => CMP + 2 H+ + Dianteisoheptadecanoylphosphatidylserine | cytosol | 2.7.8.8 | - | -
rxn10233_c0: anteisoheptadecanoyl-phosphatidylserine decarboxylase | 2 H+ + Dianteisoheptadecanoylphosphatidylserine => CO2 + Dianteisoheptadecanoylphosphatidylethanolamine | cytosol | 4.1.1.65 | - | -
rxn10206_c0: anteisoheptadecanoyl-glycerol-3-phosphate O-acyltransferase | Glycerol-3-phosphate + fa12coa => CoA + 1-anteisoheptadecanoyl-sn-glycerol 3-phosphate | cytosol | 2.3.1.15 | - | -
rxn05451_c0: 12-methyl-tetra-decanoyl-ACP:[acyl-carrier-protein] transferase | CoA + 2 H+ + 12-methyl-tetra-decanoyl-ACP <=> fa4coa + ACP | cytosol | 2.3.1.0 | MLUT_RS16185 | -
rxn10218_c0: anteisopentadecanoyl-1-acylglycerol-3-phosphate O-acyltransferase | fa4coa + 1-anteisopentadecanoyl-sn-glycerol 3-phosphate => CoA + H+ + 1,2-dianteisopentadecanoyl-sn-glycerol 3-phosphate | cytosol | 2.3.1.51 | MLUT_RS17160 and MLUT_RS15905 and MLUT_RS18395 | -
rxn10224_c0: anteisopentadecanoyl-phosphatidate cytidylyltransferase | CTP + 1,2-dianteisopentadecanoyl-sn-glycerol 3-phosphate <=> PPi + H+ + CDP-1,2-dianteisopentadecanoylglycerol | cytosol | 2.7.7.41 | MLUT_RS14935 | -
rxn10263_c0: anteisopentadecanoyl-CDPdiacylglycerol:sn-glycerol-3-phosphate 3-phosphatidyltransferase | Glycerol-3-phosphate + CDP-1,2-dianteisopentadecanoylglycerol <=> CMP + Dianteisopentadecanoylphosphatidylglycerophosphate | cytosol | 2.7.8.5 | MLUT_RS15135 and MLUT_RS14885 and MLUT_RS16865 | -
rxn05455_c0: 12-methyl-tridecanoyl-ACP:[acyl-carrier-protein] transferase | CoA + 2 H+ + 12-methyl-tridecanoyl-ACP <=> fa1coa + ACP | cytosol | 2.3.1.0 | MLUT_RS16185 | -
rxn10216_c0: isotetradecanoyl-1-acylglycerol-3-phosphate O-acyltransferase | fa1coa + 1-isotetradecanoyl-sn-glycerol 3-phosphate => CoA + H+ + 1,2-diisotetradecanoyl-sn-glycerol 3-phosphate | cytosol | 2.3.1.51 | MLUT_RS17160 and MLUT_RS15905 and MLUT_RS18395 | -
rxn10222_c0: isotetradecanoyl-phosphatidate cytidylyltransferase | CTP + 1,2-diisotetradecanoyl-sn-glycerol 3-phosphate <=> PPi + H+ + CDP-1,2-diisotetradecanoylglycerol | cytosol | 2.7.7.41 | MLUT_RS14935 | -
rxn10261_c0: isotetradecanoyl-CDPdiacylglycerol:sn-glycerol-3-phosphate 3-phosphatidyltransferase | Glycerol-3-phosphate + CDP-1,2-diisotetradecanoylglycerol <=> CMP + Diisotetradecanoylphosphatidylglycerophosphate | cytosol | 2.7.8.5 | MLUT_RS15135 and MLUT_RS14885 and MLUT_RS16865 | -
rxn05454_c0: 15-methyl-hexa-decanoyl-ACP:[acyl-carrier-protein] transferase | CoA + 2 H+ + 15-methyl-hexa-decanoyl-ACP <=> fa11coa + ACP | cytosol | 2.3.1.0 | MLUT_RS16185 | -
rxn10214_c0: isoheptadecanoyl-1-acylglycerol-3-phosphate O-acyltransferase | fa11coa + 1-isoheptadecanoyl-sn-glycerol 3-phosphate => CoA + H+ + 1,2-diisoheptadecanoyl-sn-glycerol 3-phosphate | cytosol | 2.3.1.51 | MLUT_RS17160 and MLUT_RS15905 and MLUT_RS18395 | -
rxn10220_c0: isoheptadecanoyl-phosphatidate cytidylyltransferase | CTP + 1,2-diisoheptadecanoyl-sn-glycerol 3-phosphate <=> PPi + H+ + CDP-1,2-diisoheptadecanoylglycerol | cytosol | 2.7.7.41 | MLUT_RS14935 | -
rxn10259_c0: isoheptadecanoyl-CDPdiacylglycerol:sn-glycerol-3-phosphate 3-phosphatidyltransferase | Glycerol-3-phosphate + CDP-1,2-diisoheptadecanoylglycerol <=> CMP + Diisoheptadecanoylphosphatidylglycerophosphate | cytosol | 2.7.8.5 | MLUT_RS14885 and MLUT_RS15135 and MLUT_RS16865 | -
rxn10265_c0: isoheptadecanoyl-Phosphatidylglycerophosphate phosphohydrolase | H2O + Diisoheptadecanoylphosphatidylglycerophosphate => Phosphate + H+ + Diisoheptadecanoylphosphatidylglycerol | cytosol | 3.1.3.27 | - | -
rxn10226_c0: isoheptadecanoyl-CDPdiacylglycerol-serine O-phosphatidyltransferase | L-Serine + CDP-1,2-diisoheptadecanoylglycerol => CMP + 2 H+ + Diisoheptadecanoylphosphatidylserine | cytosol | 2.7.8.8 | - | -
rxn10232_c0: isoheptadecanoyl-phosphatidylserine decarboxylase | 2 H+ + Diisoheptadecanoylphosphatidylserine => CO2 + Diisoheptadecanoylphosphatidylethanolamine | cytosol | 4.1.1.65 | - | -
rxn10205_c0: isoheptadecanoyl-glycerol-3-phosphate O-acyltransferase | Glycerol-3-phosphate + fa11coa => CoA + 1-isoheptadecanoyl-sn-glycerol 3-phosphate | cytosol | 2.3.1.15 | - | -
rxn05383_c0: 3-methylbutanoyl-CoA:[acyl-carrier-protein] transferase | Isovaleryl-CoA + ACP <=> CoA + H+ + isovaleryl-ACP | cytosol | 2.3.1.0 | MLUT_RS16185 | -
rxn05384_c0: 3-methylbutanoyl-ACP:malonyl-[acyl-carrier-protein] C-acyltransferase (decarboxylating) | Malonyl-acyl-carrierprotein- + isovaleryl-ACP => CO2 + ACP + 5-methyl-3-oxo-hexanoyl-ACP | cytosol | 2.3.1.0 | MLUT_RS16180 and MLUT_RS16170 | -
rxn05385_c0: 5-methyl-3-oxo-hexanoyl-ACP:NADP+ oxidoreductase | NADPH + H+ + 5-methyl-3-oxo-hexanoyl-ACP <=> NADP + 5-methyl-3-hydroxy-hexanoyl-ACP | cytosol | 1.1.1.0 | MLUT_RS17380 and MLUT_RS17305 | -
rxn05386_c0: 5-methyl-3-hydroxy-hexanoyl-ACP hydro-lyase | 5-methyl-3-hydroxy-hexanoyl-ACP => H2O + 5-methyl-trans-hex-2-enoyl-ACP | cytosol | 4.2.1.0 | - | -
rxn05387_c0: 5-methyl-trans-hex-2-enoyl-ACP:NADP+ oxidoreductase (A-specific) | NADPH + H+ + 5-methyl-trans-hex-2-enoyl-ACP => NADP + 5-methyl-hexanoyl-ACP | cytosol | 1.3.1.0 | MLUT_RS17310 | -
rxn05388_c0: 5-methyl-hexanoyl-ACP:malonyl-[acyl-carrier-protein] C-acyltransferase (decarboxylating) | Malonyl-acyl-carrierprotein- + 5-methyl-hexanoyl-ACP => CO2 + ACP + 7-methyl-3-oxo-octanoyl-ACP | cytosol | 2.3.1.0 | MLUT_RS16180 and MLUT_RS16170 | -
rxn05389_c0: 7-methyl-3-oxo-octanoyl-ACP:NADP+ oxidoreductase | NADPH + H+ + 7-methyl-3-oxo-octanoyl-ACP <=> NADP + 7-methyl-3-hydroxy-octanoyl-ACP | cytosol | 1.1.1.0 | MLUT_RS17380 and MLUT_RS17305 | -
rxn05390_c0: 7-methyl-3-hydroxy-octanoyl-ACP hydro-lyase | 7-methyl-3-hydroxy-octanoyl-ACP => H2O + 7-methyl-trans-oct-2-enoyl-ACP | cytosol | 4.2.1.0 | - | -
rxn05391_c0: 7-methyl-trans-oct-2-enoyl-ACP:NADP+ oxidoreductase (A-specific) | NADPH + H+ + 7-methyl-trans-oct-2-enoyl-ACP => NADP + 7-methyl-octanoyl-ACP | cytosol | 1.3.1.0 | MLUT_RS17310 | -
rxn05392_c0: 7-methyl-octanoyl-ACP:malonyl-[acyl-carrier-protein] C-acyltransferase (decarboxylating) | Malonyl-acyl-carrierprotein- + 7-methyl-octanoyl-ACP => CO2 + ACP + 9-methyl-3-oxo-decanoyl-ACP | cytosol | 2.3.1.0 | MLUT_RS16180 and MLUT_RS16170 | -
rxn05393_c0: 9-methyl-3-oxo-decanoyl-ACP:NADP+ oxidoreductase | NADPH + H+ + 9-methyl-3-oxo-decanoyl-ACP <=> NADP + 9-methyl-3-hydroxy-decanoyl-ACP | cytosol | 1.1.1.0 | MLUT_RS17380 and MLUT_RS17305 | -
rxn05394_c0: 9-methyl-3-hydroxy-decanoyl-ACP hydro-lyase | 9-methyl-3-hydroxy-decanoyl-ACP => H2O + 9-methyl-trans-dec-2-enoyl-ACP | cytosol | 4.2.1.0 | - | -
rxn05395_c0: 9-methyl-trans-dec-2-enoyl-ACP:NADP+ oxidoreductase (A-specific) | NADPH + H+ + 9-methyl-trans-dec-2-enoyl-ACP => NADP + 9-methyl-decanoyl-ACP | cytosol | 1.3.1.0 | MLUT_RS17310 | -
rxn05396_c0: 9-methyl-decanoyl-ACP:malonyl-[acyl-carrier-protein] C-acyltransferase (decarboxylating) | Malonyl-acyl-carrierprotein- + 9-methyl-decanoyl-ACP => CO2 + ACP + 11-methyl-3-oxo-dodecanoyl-ACP | cytosol | 2.3.1.0 | MLUT_RS16180 and MLUT_RS16170 | -
rxn05397_c0: 11-methyl-3-oxo-dodecanoyl-ACP:NADP+ oxidoreductase | NADPH + H+ + 11-methyl-3-oxo-dodecanoyl-ACP <=> NADP + 11-methyl-3-hydroxy-dodecanoyl-ACP | cytosol | 1.1.1.0 | MLUT_RS17380 and MLUT_RS17305 | -
rxn05398_c0: 11-methyl-3-hydroxy-dodecanoyl-ACP hydro-lyase | 11-methyl-3-hydroxy-dodecanoyl-ACP => H2O + 11-methyl-trans-dodec-2-enoyl-ACP | cytosol | 4.2.1.0 | - | -
rxn05399_c0: 11-methyl-trans-dodec-2-enoyl-ACP:NADP+ oxidoreductase (A-specific) | NADPH + H+ + 11-methyl-trans-dodec-2-enoyl-ACP => NADP + 11-methyl-dodecanoyl-ACP | cytosol | 1.3.1.0 | MLUT_RS17310 | -
rxn05400_c0: 11-methyl-dodecanoyl-ACP:malonyl-[acyl-carrier-protein] C-acyltransferase (decarboxylating) | Malonyl-acyl-carrierprotein- + 11-methyl-dodecanoyl-ACP => CO2 + ACP + 13-methyl-3-oxo-tetra-decanoyl-ACP | cytosol | 2.3.1.0 | MLUT_RS16180 and MLUT_RS16170 | -
rxn05401_c0: 13-methyl-3-oxo-tetra-decanoyl-ACP:NADP+ oxidoreductase | NADPH + H+ + 13-methyl-3-oxo-tetra-decanoyl-ACP <=> NADP + 13-methyl-3-hydroxy-tetra-decanoyl-ACP | cytosol | 1.1.1.0 | MLUT_RS17380 and MLUT_RS17305 | -
rxn05402_c0: 13-methyl-3-hydroxy-tetra-decanoyl-ACP hydro-lyase | 13-methyl-3-hydroxy-tetra-decanoyl-ACP => H2O + 13-methyl-trans-tetra-dec-2-enoyl-ACP | cytosol | 4.2.1.0 | - | -
rxn05403_c0: 13-methyl-trans-tetra-dec-2-enoyl-ACP:NADP+ oxidoreductase (A-specific) | NADPH + H+ + 13-methyl-trans-tetra-dec-2-enoyl-ACP => NADP + 13-methyl-tetra-decanoyl-ACP | cytosol | 1.3.1.0 | MLUT_RS17310 | -
rxn05404_c0: 13-methyl-tetra-decanoyl-ACP:malonyl-[acyl-carrier-protein] C-acyltransferase (decarboxylating) | Malonyl-acyl-carrierprotein- + 13-methyl-tetra-decanoyl-ACP => CO2 + ACP + 15-methyl-3-oxo-hexa-decanoyl-ACP | cytosol | 2.3.1.0 | MLUT_RS16180 and MLUT_RS16170 | -
rxn05405_c0: 15-methyl-3-oxo-hexa-decanoyl-ACP:NADP+ oxidoreductase | NADPH + H+ + 15-methyl-3-oxo-hexa-decanoyl-ACP <=> NADP + 15-methyl-3-hydroxy-hexa-decanoyl-ACP | cytosol | 1.1.1.0 | MLUT_RS17380 and MLUT_RS17305 | -
rxn05406_c0: 15-methyl-3-hydroxy-hexa-decanoyl-ACP hydro-lyase | 15-methyl-3-hydroxy-hexa-decanoyl-ACP => H2O + 15-methyl-trans-hexa-dec-2-enoyl-ACP | cytosol | 4.2.1.0 | - | -
rxn05407_c0: 15-methyl-trans-hexa-dec-2-enoyl-ACP:NADP+ oxidoreductase (A-specific) | NADPH + H+ + 15-methyl-trans-hexa-dec-2-enoyl-ACP => NADP + 15-methyl-hexa-decanoyl-ACP | cytosol | 1.3.1.0 | MLUT_RS17310 | -
rxn05410_c0: 4-methyl-3-oxo-pentanoyl-ACP:NADP+ oxidoreductase | NADPH + H+ + 4-methyl-3-oxo-pentanoyl-ACP <=> NADP + 4-methyl-3-hydroxy-pentanoyl-ACP | cytosol | 1.1.1.0 | MLUT_RS17380 and MLUT_RS17305 | -
rxn05360_c0: 4-methyl-3-oxo-hexanoyl-ACP:NADP+ oxidoreductase | NADPH + H+ + 4-methyl-3-oxo-hexanoyl-ACP <=> NADP + 4-methyl-3-hydroxy-hexanoyl-ACP | cytosol | 1.1.1.0 | MLUT_RS17380 and MLUT_RS17305 | -
rxn05361_c0: 4-methyl-3-hydroxy-hexanoyl-ACP hydro-lyase | 4-methyl-3-hydroxy-hexanoyl-ACP => H2O + 4-methyl-trans-hex-2-enoyl-ACP | cytosol | 4.2.1.0 | - | -
rxn05362_c0: 4-methyl-trans-hex-2-enoyl-ACP:NADP+ oxidoreductase (A-specific) | NADPH + H+ + 4-methyl-trans-hex-2-enoyl-ACP => NADP + 4-methyl-hexanoyl-ACP | cytosol | 1.3.1.0 | MLUT_RS17310 | -
rxn05363_c0: 4-methyl-hexanoyl-ACP:malonyl-[acyl-carrier-protein] C-acyltransferase (decarboxylating) | Malonyl-acyl-carrierprotein- + 4-methyl-hexanoyl-ACP => CO2 + ACP + 6-methyl-3-oxo-octanoyl-ACP | cytosol | 2.3.1.0 | MLUT_RS16180 and MLUT_RS16170 | -
rxn05364_c0: 6-methyl-3-oxo-octanoyl-ACP:NADP+ oxidoreductase | NADPH + H+ + 6-methyl-3-oxo-octanoyl-ACP <=> NADP + 6-methyl-3-hydroxy-octanoyl-ACP | cytosol | 1.1.1.0 | MLUT_RS17380 and MLUT_RS17305 | -
rxn05365_c0: 6-methyl-3-hydroxy-octanoyl-ACP hydro-lyase | 6-methyl-3-hydroxy-octanoyl-ACP => H2O + 6-methyl-trans-oct-2-enoyl-ACP | cytosol | 4.2.1.0 | - | -
rxn05366_c0: 6-methyl-trans-oct-2-enoyl-ACP:NADP+ oxidoreductase (A-specific) | NADPH + H+ + 6-methyl-trans-oct-2-enoyl-ACP => NADP + 6-methyl-octanoyl-ACP | cytosol | 1.3.1.0 | MLUT_RS17310 | -
rxn05367_c0: 6-methyl-octanoyl-ACP:malonyl-[acyl-carrier-protein] C-acyltransferase (decarboxylating) | Malonyl-acyl-carrierprotein- + 6-methyl-octanoyl-ACP => CO2 + ACP + 8-methyl-3-oxo-decanoyl-ACP | cytosol | 2.3.1.0 | MLUT_RS16180 and MLUT_RS16170 | -
rxn05368_c0: 8-methyl-3-oxo-decanoyl-ACP:NADP+ oxidoreductase | NADPH + H+ + 8-methyl-3-oxo-decanoyl-ACP <=> NADP + 8-methyl-3-hydroxy-decanoyl-ACP | cytosol | 1.1.1.0 | MLUT_RS17380 and MLUT_RS17305 | -
rxn05369_c0: 8-methyl-3-hydroxy-decanoyl-ACP hydro-lyase | 8-methyl-3-hydroxy-decanoyl-ACP => H2O + 8-methyl-trans-dec-2-enoyl-ACP | cytosol | 4.2.1.0 | - | -
rxn05370_c0: 8-methyl-trans-dec-2-enoyl-ACP:NADP+ oxidoreductase (A-specific) | NADPH + H+ + 8-methyl-trans-dec-2-enoyl-ACP => NADP + 8-methyl-decanoyl-ACP | cytosol | 1.3.1.0 | MLUT_RS17310 | -